One subsystem of Cecum.out.p_ctg.gfa.seq.fa.len.linear.fa.bin.852 (ParkinsonLab/ChickenGIT_modeling), a genome-scale metabolic model of an organism or community that the file does not name: 3 reactions and 3 genes.

1. 5-phosphoribosylamine:diphosphate phospho-alpha-D-ribosyltransferase (glutamate-amidating), EC 2.4.2.14
   H2O + PRPP + L-Glutamine => H+ + PPi + L-Glutamate + 5-Phosphoribosylamine  (cytosol)
   Genes: sequence_5_133096_134367
   KEGG R01072; MetaNetX MNXR100287

2. 5-Phospho-D-ribosylamine:glycine ligase (ADP-forming), EC 6.3.4.13, 6.3.1.3
   ATP + 5-Phosphoribosylamine + Glycine => ADP + Phosphate + H+ + GAR  (cytosol)
   Genes: sequence_5_138529_139785
   KEGG R04144; MetaNetX MNXR103139

3. 2-(Formamido)-N1-(5-phosphoribosyl)acetamidine cyclo-ligase (ADP-forming), EC 6.3.3.1
   ATP + 5'-Phosphoribosylformylglycinamidine => ADP + Phosphate + H+ + AIR  (cytosol)
   Genes: sequence_5_134582_135610
   MetaNetX MNXR108734

Subsystem: 5-aminoimidazole ribonucleotide biosynthesis I